Cardiolipin Biosynthesis CL(18:4(6Z,9Z,12Z,15Z)/22:5(4Z,7Z,10Z,13Z,16Z)/18:2(9Z,12Z)/20:3(11Z,14Z,17Z)) (SMP0661091)

Organism: Rattus norvegicus
Category: Metabolite Pathway / Metabolic

Description
Cardiolipin (CL) is an important component of the inner mitochondrial membrane where it constitutes about 20% of the total lipid composition. It is essential for the optimal function of numerous enzymes that are involved in mitochondrial energy metabolism (Wikipedia). Cardiolipin biosynthesis occurs mainly in the mitochondria, but there also exists an alternative synthesis route for CDP-diacylglycerol that takes place in the endoplasmic reticulum. This second route may supplement this pathway. All membrane-localized enzymes are coloured dark green in the image. First, dihydroxyacetone phosphate (or glycerone phosphate) from glycolysis is used by the cytosolic enzyme glycerol-3-phosphate dehydrogenase [NAD(+)] to synthesize sn-glycerol 3-phosphate. Second, the mitochondrial outer membrane enzyme glycerol-3-phosphate acyltransferase esterifies an acyl-group to the sn-1 position of sn-glycerol 3-phosphate to form 1-acyl-sn-glycerol 3-phosphate (lysophosphatidic acid or LPA). Third, the enzyme 1-acyl-sn-glycerol-3-phosphate acyltransferase converts LPA into phosphatidic acid (PA or 1,2-diacyl-sn-glycerol 3-phosphate) by esterifying an acyl-group to the sn-2 position of the glycerol backbone. PA is then transferred to the inner mitochondrial membrane to continue cardiolipin synthesis. Fourth, magnesium-dependent phosphatidate cytidylyltransferase catalyzes the conversion of PA into CDP-diacylglycerol. Fifth, CDP-diacylglycerol--glycerol-3-phosphate 3-phosphatidyltransferase synthesizes phosphatidylglycerophosphate (PGP). Sixth, phosphatidylglycerophosphatase and protein-tyrosine phosphatase dephosphorylates PGP to form phosphatidylglycerol (PG). Last, cardiolipin synthase catalyzes the synthesis of cardiolipin by transferring a phosphatidyl group from a second CDP-diacylglycerol to PG. It requires a divalent metal cation cofactor.

References
PMID 15057822, PMID 22673903, PMID 15489334, PMID 15632090